Pathway: Biosynthesis of secondary metabolites - Myroides sp. A21 (part 2 of 2)
KEGG pathway myr01110
Organism: Myroides sp. A21 (Prokaryotes > Bacteria > Bacteroidota > Myroides)
Derived from the reference map by orthology, which does not show that the pathway is active here.

Further reactions:
- Indoleglycerol phosphate <=> Indole. Indoleglycerol phosphate <=> Indole + D-Glyceraldehyde 3-phosphate (R02340, EC 4.2.1.20). Catalysed by tryptophan synthase alpha chain: trpA; tryptophan synthase beta chain: MYRA21_0258, trpB.
- L-Methionine <=> S-Adenosyl-L-methionine. Orthophosphate + Diphosphate + S-Adenosyl-L-methionine <=> ATP + L-Methionine + H2O (R00177, EC 2.5.1.6). Catalysed by S-adenosylmethionine synthetase: metK (MYRA21_2371).
- ADP-glucose <=> Amylose. ADP-glucose + Amylose <=> ADP + Amylose (R02421, EC 2.4.1.21). Catalysed by starch synthase: MYRA21_1308.
- L-Ornithine <=> D-Ornithine (R00672, EC 5.1.1.12). Catalysed by ornithine racemase: MYRA21_2833.
- L-Arogenate <=> L-Phenylalanine. L-Arogenate <=> L-Phenylalanine + H2O + CO2 (R00691, EC 4.2.1.51). Catalysed by prephenate dehydratase: pheA.
- trans,trans-Farnesyl diphosphate <=> di-trans,poly-cis-Undecaprenyl diphosphate. trans,trans-Farnesyl diphosphate + 8 Isopentenyl diphosphate <=> di-trans,poly-cis-Undecaprenyl diphosphate + 8 Diphosphate (R06447, EC 2.5.1.31). Catalysed by undecaprenyl diphosphate synthase: ispU (MYRA21_1749).
- trans,trans-Farnesyl diphosphate <=> all-trans-Octaprenyl diphosphate. trans,trans-Farnesyl diphosphate + 5 Isopentenyl diphosphate <=> all-trans-Octaprenyl diphosphate + 5 Diphosphate (R09248, EC 2.5.1.90). Catalysed by octaprenyl-diphosphate synthase: MYRA21_0931.
- Acyl-carrier protein + Malonyl-CoA <=> Malonyl-[acyl-carrier protein]. Malonyl-CoA + Acyl-carrier protein <=> CoA + Malonyl-[acyl-carrier protein] (R01626, EC 2.3.1.39). Catalysed by [acyl-carrier-protein] S-malonyltransferase: fabD (MYRA21_1818).
- Acetyl-CoA <=> Malonyl-CoA. ATP + Acetyl-CoA + HCO3- <=> ADP + Orthophosphate + Malonyl-CoA (R00742, EC 6.4.1.2). Catalysed by acetyl-CoA carboxylase, biotin carboxylase subunit: accC (MYRA21_1399); acetyl-CoA carboxylase carboxyl transferase subunit alpha: accA (MYRA21_0297); acetyl-CoA carboxylase carboxyl transferase subunit beta: accD (MYRA21_1837); acetyl-CoA carboxylase biotin carboxyl carrier protein: accB (MYRA21_1400).
- Acetaldehyde <=> Acetate. Acetaldehyde + NAD+ + H2O <=> Acetate + NADH + H+ (R00710, EC 1.2.1.3). Catalysed by aldehyde dehydrogenase (NAD+): MYRA21_2661.
- Acetate <=> Acetyl-CoA. ATP + Acetate + CoA <=> AMP + Diphosphate + Acetyl-CoA (R00235, EC 6.2.1.1). Catalysed by acetyl-CoA synthetase: acs (MYRA21_3110).
- Propanoyl-CoA + Acetyl-CoA <=> 2-Methylacetoacetyl-CoA. Propanoyl-CoA + Acetyl-CoA <=> CoA + 2-Methylacetoacetyl-CoA (R00927, EC 2.3.1.16). Catalysed by acetyl-CoA acyltransferase: fadA.
- Malonyl-CoA <=> Dodecanoyl-[acyl-carrier protein]. Malonyl-CoA + Acetyl-CoA <=> Dodecanoyl-[acyl-carrier protein] (R11671). Catalysed by 3-oxoacyl-[acyl-carrier protein] reductase: MYRA21_1184, MYRA21_3176; [acyl-carrier-protein] S-malonyltransferase: fabD.
- L-Aspartate <=> Oxaloacetate. L-Aspartate + 2-Oxoglutarate <=> Oxaloacetate + L-Glutamate (R00355, EC 2.6.1.1). Catalysed by aspartate aminotransferase: MYRA21_1605, aspC.
- Oxaloacetate <=> Phosphoenolpyruvate. ATP + Oxaloacetate <=> ADP + Phosphoenolpyruvate + CO2 (R00341, EC 4.1.1.49). Catalysed by phosphoenolpyruvate carboxykinase (ATP): pckA (MYRA21_0810).
- Pyruvate <=> Phosphoenolpyruvate. ATP + Pyruvate <=> ADP + Phosphoenolpyruvate (R00200, EC 2.7.1.40). Catalysed by pyruvate kinase: pyk (MYRA21_0990).
- Pyruvate <=> Acetyl-CoA. Pyruvate + CoA + NAD+ <=> Acetyl-CoA + CO2 + NADH + H+ (R00209, EC 1.2.1.104). Catalysed by pyruvate dehydrogenase E1 component subunit alpha: MYRA21_0679; pyruvate dehydrogenase E1 component subunit beta: MYRA21_1848; dihydrolipoyl dehydrogenase: lpdC, MYRA21_2968; pyruvate dehydrogenase E2 component (dihydrolipoyllysine-residue acetyltransferase): MYRA21_0678.
- L-Tyrosine <=> 3-(4-Hydroxyphenyl)pyruvate. L-Tyrosine + 2-Oxoglutarate <=> 3-(4-Hydroxyphenyl)pyruvate + L-Glutamate (R00734, EC 2.6.1.1, 2.6.1.9). Catalysed by aspartate aminotransferase: MYRA21_1605, aspC; histidinol-phosphate aminotransferase: MYRA21_0966, hisC.
- Dimethylallyl diphosphate <=> tRNA containing 6-isopentenyladenosine. Dimethylallyl diphosphate + tRNA adenine <=> Diphosphate + tRNA containing 6-isopentenyladenosine (R01122, EC 2.5.1.75). Catalysed by tRNA dimethylallyltransferase: miaA (MYRA21_3222).
- Menaquinone <=> Menaquinol. Menaquinone + H+ + NADH <=> Menaquinol + NAD+ (R02964, EC 1.6.5.2). Catalysed by NAD(P)H dehydrogenase (quinone): MYRA21_2053, MYRA21_2588; NAD(P)H dehydrogenase (quinone): wrbA (MYRA21_1134).
- Phylloquinol <=> Phylloquinone. Phylloquinone + NADH + H+ <=> Phylloquinol + NAD+ (R03816, EC 1.6.5.2). Catalysed by NAD(P)H dehydrogenase (quinone): MYRA21_2053, MYRA21_2588; NAD(P)H dehydrogenase (quinone): wrbA.
- L-Valine <=> 3-Methyl-2-oxobutanoic acid. L-Valine + H2O + NAD+ <=> 3-Methyl-2-oxobutanoic acid + Ammonia + NADH + H+ (R01434, EC 1.4.1.9). Catalysed by leucine dehydrogenase: ldh (MYRA21_1691).
- L-Isoleucine <=> (S)-3-Methyl-2-oxopentanoic acid. L-Isoleucine + NAD+ + H2O <=> (S)-3-Methyl-2-oxopentanoic acid + Ammonia + NADH + H+ (R02196, EC 1.4.1.9). Catalysed by leucine dehydrogenase: ldh.
- 2-Oxoglutarate <=> Succinyl-CoA. 2-Oxoglutarate + CoA + NAD+ <=> Succinyl-CoA + CO2 + NADH + H+ (R08549, EC 1.2.1.105). Catalysed by 2-oxoglutarate dehydrogenase E1 component: sucA (MYRA21_1663); dihydrolipoyl dehydrogenase: lpdC, MYRA21_2968; 2-oxoglutarate dehydrogenase E2 component (dihydrolipoamide succinyltransferase): MYRA21_0528, sucB (MYRA21_1664).
- N-Acetyl-L-glutamate <=> N-Acetyl-L-glutamate 5-phosphate. ATP + N-Acetyl-L-glutamate <=> ADP + N-Acetyl-L-glutamate 5-phosphate (R02649, EC 2.7.2.8). Catalysed by acetylglutamate kinase: argB (MYRA21_1097).
- Uroporphyrinogen I <=> Coproporphyrinogen I. Uroporphyrinogen I <=> Coproporphyrinogen I + 4 CO2 (R04972, EC 4.1.1.37). Catalysed by uroporphyrinogen decarboxylase: hemE.
- Heme <=> Heme O. Heme + H2O + trans,trans-Farnesyl diphosphate <=> Heme O + Diphosphate (R07411, EC 2.5.1.141). Catalysed by heme o synthase: ctaB (MYRA21_1725).
- Heme O <=> Heme A. Heme O + H2O + 2 Acceptor <=> Heme A + 2 Reduced acceptor (R07412, EC 1.17.99.9). Catalysed by heme a synthase: MYRA21_2942.
- Heme <=> Biliverdin-IX-delta. Heme + 3 Reduced acceptor + 3 Oxygen <=> Biliverdin-IX-delta + CO + Fe2+ + 3 Acceptor + 3 H2O (R11816, EC 1.14.99.58). Catalysed by heme oxygenase (biliverdin-IX-beta and delta-forming): MYRA21_0651.
- 3-Phospho-D-glycerate <=> 3-Phospho-D-glyceroyl phosphate. ATP + 3-Phospho-D-glycerate <=> ADP + 3-Phospho-D-glyceroyl phosphate (R01512, EC 2.7.2.3). Catalysed by phosphoglycerate kinase: pgk (MYRA21_1194).
- 3-Phospho-D-glycerate <=> 3-Phosphonooxypyruvate. 3-Phospho-D-glycerate + NAD+ <=> 3-Phosphonooxypyruvate + NADH + H+ (R01513, EC 1.1.1.95). Catalysed by D-3-phosphoglycerate dehydrogenase / 2-oxoglutarate reductase: MYRA21_1065, serA (MYRA21_2152).
- L-Serine <=> Pyruvate. L-Serine <=> Pyruvate + Ammonia (R00220, EC 4.3.1.17, 4.3.1.19). Catalysed by L-serine dehydratase: sdaA (MYRA21_2307); threonine dehydratase: ilvA (MYRA21_3571).
- O-Phospho-L-serine <=> 3-Phosphonooxypyruvate. O-Phospho-L-serine + 2-Oxoglutarate <=> 3-Phosphonooxypyruvate + L-Glutamate (R04173, EC 2.6.1.52). Catalysed by phosphoserine aminotransferase: serC (MYRA21_2151).
- L-Serine <=> L-Cysteine. L-Serine + Hydrogen sulfide <=> L-Cysteine + H2O (R00891, EC 4.2.1.22). Catalysed by cystathionine beta-synthase: cbs (MYRA21_2090).
- L-Serine <=> L-Cystathionine. L-Serine + L-Homocysteine <=> L-Cystathionine + H2O (R01290, EC 4.2.1.22). Catalysed by cystathionine beta-synthase: cbs.
- L-Cystathionine <=> L-Cysteine. L-Cystathionine + H2O <=> L-Cysteine + Ammonia + 2-Oxobutanoate (R01001, EC 4.4.1.1). Catalysed by cystathionine gamma-lyase / homocysteine desulfhydrase: mccB (MYRA21_1478).
- L-Homocysteine <=> L-Methionine. 5-Methyltetrahydrofolate + L-Homocysteine <=> Tetrahydrofolate + L-Methionine (R00946, EC 2.1.1.13). Catalysed by 5-methyltetrahydrofolate--homocysteine methyltransferase: metH (MYRA21_1474).
- 2-(2'-Methylthio)ethylmalic acid <=> 3-(2'-Methylthio)ethylmalic acid (R08620, EC 4.2.1.170). Catalysed by 3-isopropylmalate/(R)-2-methylmalate dehydratase large subunit: leuC.
- 2-Oxo-5-methylthiopentanoic acid <=> Homomethionine. 2-Oxo-5-methylthiopentanoic acid + L-Amino acid <=> Homomethionine + 2-Oxo acid (R08622, EC 2.6.1.-). Catalysed by branched-chain amino acid aminotransferase: pabC, ilvK.
- L-Homocysteine <=> L-Methionine. 5-Methyltetrahydropteroyltri-L-glutamate + L-Homocysteine <=> Tetrahydropteroyltri-L-glutamate + L-Methionine (R04405, EC 2.1.1.14). Catalysed by 5-methyltetrahydropteroyltriglutamate--homocysteine methyltransferase: metE (MYRA21_0174).
- 2-Phospho-D-glycerate <=> Phosphoenolpyruvate. 2-Phospho-D-glycerate <=> Phosphoenolpyruvate + H2O (R00658, EC 4.2.1.11). Catalysed by enolase 1/2/3: eno (MYRA21_0573).
- 2-Phospho-D-glycerate <=> 3-Phospho-D-glycerate (R01518, EC 5.4.2.12). Catalysed by 2,3-bisphosphoglycerate-independent phosphoglycerate mutase: gpmI (MYRA21_1607).
- Ammonia <=> L-Glutamine. L-Glutamine + H2O <=> L-Glutamate + Ammonia (R00256, EC 3.5.1.2, 6.3.5.5). Catalysed by glutaminase: glsA (MYRA21_0251); carbamoyl-phosphate synthase large subunit: carB; carbamoyl-phosphate synthase small subunit: carA.
- L-Proline <=> (S)-1-Pyrroline-5-carboxylate. L-Proline + NAD+ <=> (S)-1-Pyrroline-5-carboxylate + NADH + H+ (R01248, EC 1.5.1.2). Catalysed by pyrroline-5-carboxylate reductase: proC (MYRA21_3114).
- L-Proline <=> (S)-1-Pyrroline-5-carboxylate. L-Proline + NADP+ <=> (S)-1-Pyrroline-5-carboxylate + NADPH + H+ (R01251, EC 1.5.1.2). Catalysed by pyrroline-5-carboxylate reductase: proC.
- L-Proline <=> (S)-1-Pyrroline-5-carboxylate. L-Proline + Quinone <=> (S)-1-Pyrroline-5-carboxylate + Hydroquinone (R01253, EC 1.5.5.2). Catalysed by proline dehydrogenase: MYRA21_2914.
- Links D-Glyceraldehyde and D-Glycerate. D-Glyceraldehyde + NAD+ + H2O <=> D-Glycerate + NADH + H+ (R01752, EC 1.2.1.3). Catalysed by aldehyde dehydrogenase (NAD+): MYRA21_2661.
- CDP-diacylglycerol <=> Phosphatidylserine. CDP-diacylglycerol + L-Serine <=> CMP + Phosphatidylserine (R01800, EC 2.7.8.8). Catalysed by CDP-diacylglycerol---serine O-phosphatidyltransferase: MYRA21_0448.
- Phosphatidylserine <=> Phosphatidylethanolamine. Phosphatidylserine <=> Phosphatidylethanolamine + CO2 (R02055, EC 4.1.1.65). Catalysed by phosphatidylserine decarboxylase: MYRA21_0293, MYRA21_2510.
- Phosphatidate <=> CDP-diacylglycerol. CTP + Phosphatidate <=> Diphosphate + CDP-diacylglycerol (R01799, EC 2.7.7.41). Catalysed by phosphatidate cytidylyltransferase: MYRA21_0292, MYRA21_3561.
- Phosphatidate <=> 1-Acyl-sn-glycerol 3-phosphate. Phosphatidate + CoA <=> 1-Acyl-sn-glycerol 3-phosphate + Acyl-CoA (R02241, EC 2.3.1.51). Catalysed by 1-acyl-sn-glycerol-3-phosphate acyltransferase: MYRA21_1006, plsC (MYRA21_1227).
- Phosphatidylcholine <=> 1,2-Diacyl-sn-glycerol. Phosphatidylcholine + H2O <=> 1,2-Diacyl-sn-glycerol + Choline phosphate (R01312, EC 3.1.4.3). Catalysed by phospholipase C: plcN (MYRA21_0324).
- Phosphatidylethanolamine <=> 1,2-Diacyl-sn-glycerol. Phosphatidylethanolamine + H2O <=> 1,2-Diacyl-sn-glycerol + Ethanolamine phosphate (R02052, EC 3.1.4.3). Catalysed by phospholipase C: plcN.
- ADP <=> ATP. ATP + NDP <=> ADP + Nucleoside triphosphate (R00331, EC 2.7.4.6). Catalysed by nucleoside-diphosphate kinase: ndk (MYRA21_0250).
- L-Ornithine <=> L-Glutamate 5-semialdehyde. L-Ornithine + 2-Oxoglutarate <=> L-Glutamate 5-semialdehyde + L-Glutamate (R00667, EC 2.6.1.13). Catalysed by ornithine--oxo-acid transaminase: rocD (MYRA21_2879).
- N-Acetyl-L-glutamate 5-semialdehyde <=> N-Acetyl-L-glutamate 5-phosphate. N-Acetyl-L-glutamate 5-semialdehyde + Orthophosphate + NADP+ <=> N-Acetyl-L-glutamate 5-phosphate + NADPH + H+ (R03443, EC 1.2.1.38). Catalysed by N-acetyl-gamma-glutamyl-phosphate reductase: argC (MYRA21_1100).
- S-Adenosylmethioninamine + Putrescine <=> Spermidine. S-Adenosylmethioninamine + Putrescine <=> 5'-Methylthioadenosine + Spermidine (R01920, EC 2.5.1.16). Catalysed by spermidine synthase: MYRA21_2836.
- sn-Glycerol 3-phosphate <=> Glycerone phosphate. sn-Glycerol 3-phosphate + NAD+ <=> Glycerone phosphate + NADH + H+ (R00842, EC 1.1.1.94). Catalysed by glycerol-3-phosphate dehydrogenase (NAD(P)+): gpsA (MYRA21_1246).
- sn-Glycerol 3-phosphate <=> Glycerone phosphate. sn-Glycerol 3-phosphate + NADP+ <=> Glycerone phosphate + NADPH + H+ (R00844, EC 1.1.1.94). Catalysed by glycerol-3-phosphate dehydrogenase (NAD(P)+): gpsA.
- D-Ribulose 5-phosphate <=> D-Xylulose 5-phosphate (R01529, EC 5.1.3.1). Catalysed by ribulose-phosphate 3-epimerase: rpe (MYRA21_0764).
- 2-Polyprenyl-6-methoxy-1,4-benzoquinone <=> 2-Polyprenyl-3-methyl-6-methoxy-1,4-benzoquinone. 2-Polyprenyl-6-methoxy-1,4-benzoquinone + S-Adenosyl-L-methionine <=> 2-Polyprenyl-3-methyl-6-methoxy-1,4-benzoquinone + S-Adenosyl-L-homocysteine (R08774). Catalysed by demethylmenaquinone methyltransferase / 2-methoxy-6-polyprenyl-1,4-benzoquinol methylase: ubiE.
- D-Fructose 6-phosphate <=> D-Fructose 1,6-bisphosphate. ATP + D-Fructose 6-phosphate <=> ADP + D-Fructose 1,6-bisphosphate (R00756, EC 2.7.1.11). Catalysed by 6-phosphofructokinase 1: pfkA (MYRA21_2568).
- D-Fructose 1,6-bisphosphate <=> Glycerone phosphate + D-Glyceraldehyde 3-phosphate (R01068, EC 4.1.2.13). Catalysed by fructose-bisphosphate aldolase, class II: fbaA (MYRA21_1838).
- D-Glyceraldehyde 3-phosphate <=> Glycerone phosphate (R01015, EC 5.3.1.1). Catalysed by triosephosphate isomerase (TIM): tpi (MYRA21_3778).
- D-Glyceraldehyde 3-phosphate <=> 3-Phospho-D-glyceroyl phosphate. D-Glyceraldehyde 3-phosphate + Orthophosphate + NAD+ <=> 3-Phospho-D-glyceroyl phosphate + NADH + H+ (R01061, EC 1.2.1.12). Catalysed by glyceraldehyde 3-phosphate dehydrogenase (phosphorylating): gap (MYRA21_2116), gap (MYRA21_2281), gapA (MYRA21_2569).
- D-Glyceraldehyde 3-phosphate + D-Fructose 6-phosphate <=> D-Erythrose 4-phosphate + D-Xylulose 5-phosphate. D-Fructose 6-phosphate + D-Glyceraldehyde 3-phosphate <=> D-Erythrose 4-phosphate + D-Xylulose 5-phosphate (R01067, EC 2.2.1.1). Catalysed by transketolase: MYRA21_0322, tktA (MYRA21_0323).
- D-Glyceraldehyde 3-phosphate + Sedoheptulose 7-phosphate <=> D-Xylulose 5-phosphate + D-Ribose 5-phosphate. Sedoheptulose 7-phosphate + D-Glyceraldehyde 3-phosphate <=> D-Ribose 5-phosphate + D-Xylulose 5-phosphate (R01641, EC 2.2.1.1). Catalysed by transketolase: MYRA21_0322, tktA.
- D-Ribose 5-phosphate <=> 5-Phospho-alpha-D-ribose 1-diphosphate. ATP + D-Ribose 5-phosphate <=> AMP + 5-Phospho-alpha-D-ribose 1-diphosphate (R01049, EC 2.7.6.1). Catalysed by ribose-phosphate pyrophosphokinase: prs (MYRA21_1042).
- D-Ribose 5-phosphate <=> D-Ribulose 5-phosphate (R01056, EC 5.3.1.6). Catalysed by ribose 5-phosphate isomerase B: rpiB (MYRA21_1139).
- D-Glyceraldehyde 3-phosphate + Sedoheptulose 7-phosphate <=> D-Erythrose 4-phosphate + D-Fructose 6-phosphate. Sedoheptulose 7-phosphate + D-Glyceraldehyde 3-phosphate <=> D-Erythrose 4-phosphate + D-Fructose 6-phosphate (R08575, EC 2.2.1.2). Catalysed by transaldolase: talC (MYRA21_2886).
- D-Fructose 6-phosphate <=> D-Fructose 1,6-bisphosphate. D-Fructose 1,6-bisphosphate + H2O <=> D-Fructose 6-phosphate + Orthophosphate (R00762, EC 3.1.3.11). Catalysed by fructose-1,6-bisphosphatase I: fbp (MYRA21_1362).
- 2-Oxoadipate <=> Glutaryl-CoA. 2-Oxoadipate + CoA + NAD+ <=> Glutaryl-CoA + CO2 + NADH + H+ (R01933, EC 1.2.1.-). Catalysed by dihydrolipoyl dehydrogenase: lpdC, MYRA21_2968; 2-oxoglutarate dehydrogenase E2 component (dihydrolipoamide succinyltransferase): MYRA21_0528, sucB.
- Glutaryl-CoA <=> Crotonoyl-CoA. Glutaryl-CoA + Electron-transferring flavoprotein <=> Crotonoyl-CoA + Reduced electron-transferring flavoprotein + CO2 (R02488, EC 1.3.8.6). Catalysed by glutaryl-CoA dehydrogenase: mmgC (MYRA21_1466).
- Indole <=> L-Tryptophan. L-Serine + Indole <=> L-Tryptophan + H2O (R00674, EC 4.2.1.20). Catalysed by tryptophan synthase alpha chain: trpA; tryptophan synthase beta chain: MYRA21_0258, trpB.
- meso-2,6-Diaminoheptanedioate <=> L-2-Amino-6-oxoheptanedioate. meso-2,6-Diaminoheptanedioate + NADP+ + H2O <=> L-2-Amino-6-oxoheptanedioate + Ammonia + NADPH + H+ (R02755, EC 1.4.1.16). Catalysed by diaminopimelate dehydrogenase: ddh (MYRA21_2854).
- L-Arginine <=> Agmatine. L-Arginine <=> Agmatine + CO2 (R00566, EC 4.1.1.19). Catalysed by arginine decarboxylase: speA (MYRA21_2995).
- Agmatine <=> Putrescine. Agmatine + H2O <=> Putrescine + Urea (R01157, EC 3.5.3.11). Catalysed by agmatinase: MYRA21_1883.
- Propanoyl-CoA <=> (S)-Methylmalonyl-CoA. ATP + Propanoyl-CoA + HCO3- <=> ADP + Orthophosphate + (S)-Methylmalonyl-CoA (R01859, EC 6.4.1.3). Catalysed by propionyl-CoA carboxylase beta subunit: MYRA21_0957.
- Prephenate <=> 3-(4-Hydroxyphenyl)pyruvate. Prephenate + NAD+ <=> 3-(4-Hydroxyphenyl)pyruvate + CO2 + NADH + H+ (R01728, EC 1.3.1.12). Catalysed by prephenate dehydrogenase: MYRA21_1438.
- Isocitrate <=> Oxalosuccinate. Isocitrate + NADP+ <=> Oxalosuccinate + NADPH + H+ (R01899, EC 1.1.1.42). Catalysed by isocitrate dehydrogenase: icd (MYRA21_0401).
- Oxalosuccinate <=> 2-Oxoglutarate. Oxalosuccinate <=> 2-Oxoglutarate + CO2 (R00268, EC 1.1.1.42). Catalysed by isocitrate dehydrogenase: icd.
- (S)-Malate <=> Oxaloacetate. (S)-Malate + Quinone <=> Oxaloacetate + Hydroquinone (R00361, EC 1.1.5.4). Catalysed by malate dehydrogenase (quinone): mqo (MYRA21_2701).
- (S)-Malate <=> Fumarate. (S)-Malate <=> Fumarate + H2O (R01082, EC 4.2.1.2). Catalysed by fumarate hydratase, class I: MYRA21_0935; fumarate hydratase, class II: fumC (MYRA21_0257).
- D-Glucose 1-phosphate <=> alpha-D-Glucose 6-phosphate (R00959, EC 5.4.2.2). Catalysed by phosphoglucomutase: MYRA21_0246.
- alpha-D-Glucose 6-phosphate <=> beta-D-Glucose 6-phosphate (R02739, EC 5.3.1.9). Catalysed by glucose-6-phosphate isomerase: pgi (MYRA21_1341).
- alpha-D-Glucose 6-phosphate <=> beta-D-Fructose 6-phosphate (R02740, EC 5.3.1.9). Catalysed by glucose-6-phosphate isomerase: pgi.
- alpha-D-Glucose 6-phosphate <=> D-Fructose 6-phosphate (R13199, EC 5.3.1.9). Catalysed by glucose-6-phosphate isomerase: pgi.
- D-Glucose 1-phosphate <=> D-Glucose 6-phosphate (R08639, EC 5.4.2.2). Catalysed by phosphoglucomutase: MYRA21_0246.
- D-Glucono-1,5-lactone <=> D-Gluconic acid. D-Glucono-1,5-lactone + H2O <=> D-Gluconic acid (R01519, EC 3.1.1.17). Catalysed by gluconolactonase: gnl (MYRA21_0191).
- D-Glucose 6-phosphate <=> D-Fructose 6-phosphate (R00771, EC 5.3.1.9). Catalysed by glucose-6-phosphate isomerase: pgi.
- Succinate <=> Succinyl-CoA. ATP + Succinate + CoA <=> ADP + Orthophosphate + Succinyl-CoA (R00405, EC 6.2.1.5). Catalysed by succinyl-CoA synthetase alpha subunit: sucD (MYRA21_2867); succinyl-CoA synthetase beta subunit: sucC (MYRA21_2616).
- Succinate <=> Fumarate. Quinone + Succinate <=> Hydroquinone + Fumarate (R02164, EC 1.3.5.1). Catalysed by succinate dehydrogenase iron-sulfur subunit: MYRA21_3674; succinate dehydrogenase cytochrome b subunit: MYRA21_0982, MYRA21_3676.
- Succinate <=> Succinyl-CoA. Succinyl-CoA + Acetate <=> Acetyl-CoA + Succinate (R10343, EC 2.8.3.18). Catalysed by succinyl-CoA:acetate CoA-transferase: MYRA21_2744.
- L-Threonine <=> Glycine. L-Threonine <=> Glycine + Acetaldehyde (R00751, EC 4.1.2.48). Catalysed by threonine aldolase: ltaA (MYRA21_0005), ltaE (MYRA21_2962).
- L-Threonine <=> 2-Oxobutanoate. L-Threonine <=> 2-Oxobutanoate + Ammonia (R00996, EC 4.3.1.19). Catalysed by threonine dehydratase: ilvA.
- Fe-coproporphyrin III <=> Coproporphyrin III. Fe-coproporphyrin III + 2 H+ <=> Coproporphyrin III + Fe2+ (R11329, EC 4.99.1.9). Catalysed by protoporphyrin/coproporphyrin ferrochelatase: hemH.
- Aminofructose 6-phosphate <=> Iminoerythrose 4-phosphate. Aminofructose 6-phosphate + D-Ribose 5-phosphate <=> Iminoerythrose 4-phosphate + Sedoheptulose 7-phosphate (R06590, EC 2.2.1.1). Catalysed by transketolase: MYRA21_0322, tktA.
- AMP <=> ADP. ATP + AMP <=> 2 ADP (R00127, EC 2.7.4.3). Catalysed by adenylate kinase: adk (MYRA21_0624).
- IMP <=> 1-(5'-Phosphoribosyl)-5-formamido-4-imidazolecarboxamide. IMP + H2O <=> 1-(5'-Phosphoribosyl)-5-formamido-4-imidazolecarboxamide (R01127, EC 3.5.4.10). Catalysed by phosphoribosylaminoimidazolecarboxamide formyltransferase / IMP cyclohydrolase: purH (MYRA21_1835).
- IMP <=> Xanthosine 5'-phosphate. IMP + NAD+ + H2O <=> Xanthosine 5'-phosphate + NADH + H+ (R01130, EC 1.1.1.205). Catalysed by IMP dehydrogenase: MYRA21_3697.
- Xanthosine 5'-phosphate <=> Xanthine. Xanthosine 5'-phosphate + Diphosphate <=> Xanthine + 5-Phospho-alpha-D-ribose 1-diphosphate (R02142, EC 2.4.2.22, 2.4.2.8). Catalysed by hypoxanthine phosphoribosyltransferase: hpt (MYRA21_0625); xanthine phosphoribosyltransferase: xpt (MYRA21_0563).
- Xanthosine 5'-phosphate <=> Xanthosine. Xanthosine 5'-phosphate + H2O <=> Xanthosine + Orthophosphate (R02719, EC 3.1.3.5). Catalysed by 5'/3'-nucleotidase: surE (MYRA21_1550).
- Xanthosine <=> Xanthine. Xanthosine + Orthophosphate <=> Xanthine + alpha-D-Ribose 1-phosphate (R02297, EC 2.4.2.1). Catalysed by purine-nucleoside phosphorylase: punA (MYRA21_2192).
- L-Asparagine <=> L-Aspartate. ATP + L-Aspartate + Ammonia <=> AMP + Diphosphate + L-Asparagine (R00483, EC 6.3.1.1). Catalysed by aspartate--ammonia ligase: asnA (MYRA21_1219).
- L-Asparagine <=> L-Aspartate. L-Asparagine + H2O <=> L-Aspartate + Ammonia (R00485, EC 3.5.1.1). Catalysed by L-asparaginase: MYRA21_0352, ansA (MYRA21_1442).
- Sulfate <=> Adenylyl sulfate. ATP + Sulfate <=> Diphosphate + Adenylyl sulfate (R00529, EC 2.7.7.4). Catalysed by sulfate adenylyltransferase subunit 1: cysNC (MYRA21_3027); sulfate adenylyltransferase subunit 2: cysD (MYRA21_3028).
- L-Asparagine <=> L-Aspartate. ATP + L-Aspartate + L-Glutamine + H2O <=> AMP + Diphosphate + L-Asparagine + L-Glutamate (R00578, EC 6.3.5.4). Catalysed by asparagine synthase (glutamine-hydrolysing): asnB (MYRA21_1116).
- N-Acetylornithine <=> L-Ornithine. N-Acetylornithine + H2O <=> Acetate + L-Ornithine (R00669, EC 3.5.1.16). Catalysed by acetylornithine deacetylase: dapE (MYRA21_1096).
- Ethanol <=> Acetaldehyde. Ethanol + NADP+ <=> Acetaldehyde + NADPH + H+ (R00746, EC 1.1.1.2). Catalysed by alcohol dehydrogenase (NADP+): MYRA21_2522, MYRA21_3344.
- Ethanol <=> Acetaldehyde. Ethanol + NAD+ <=> Acetaldehyde + NADH + H+ (R00754, EC 1.1.1.1). Catalysed by alcohol dehydrogenase, propanol-preferring: adh (MYRA21_3454).
- 5-Phosphoribosylamine <=> 5-Phospho-alpha-D-ribose 1-diphosphate. 5-Phosphoribosylamine + Diphosphate + L-Glutamate <=> L-Glutamine + 5-Phospho-alpha-D-ribose 1-diphosphate + H2O (R01072, EC 2.4.2.14). Catalysed by amidophosphoribosyltransferase: purF (MYRA21_1002).
- L-Leucine <=> 4-Methyl-2-oxopentanoate. L-Leucine + H2O + NAD+ <=> 4-Methyl-2-oxopentanoate + Ammonia + NADH + H+ (R01088, EC 1.4.1.9). Catalysed by leucine dehydrogenase: ldh.
- L-Leucine <=> 4-Methyl-2-oxopentanoate. L-Leucine + 2-Oxoglutarate <=> 4-Methyl-2-oxopentanoate + L-Glutamate (R01090, EC 2.6.1.42). Catalysed by branched-chain amino acid aminotransferase: pabC, ilvK.
- N-Acetylornithine <=> N-Acetyl-L-glutamate 5-semialdehyde. N-Acetylornithine + 2-Oxoglutarate <=> N-Acetyl-L-glutamate 5-semialdehyde + L-Glutamate (R02283, EC 2.6.1.11). Catalysed by acetylornithine/N-succinyldiaminopimelate aminotransferase: argD (MYRA21_1099), MYRA21_2383.
- (R,R)-Butane-2,3-diol <=> (R)-Acetoin. (R,R)-Butane-2,3-diol + NAD+ <=> (R)-Acetoin + NADH + H+ (R02946, EC 1.1.1.4). Catalysed by (R,R)-butanediol dehydrogenase / meso-butanediol dehydrogenase / diacetyl reductase: MYRA21_0034.
- (S)-3-Hydroxybutanoyl-CoA <=> Crotonoyl-CoA. (S)-3-Hydroxybutanoyl-CoA <=> Crotonoyl-CoA + H2O (R03026, EC 4.2.1.150). Catalysed by short-chain-enoyl-CoA hydratase: MYRA21_0950.
- 5-Phosphoribosylamine <=> 5'-Phosphoribosylglycinamide. ATP + 5-Phosphoribosylamine + Glycine <=> ADP + Orthophosphate + 5'-Phosphoribosylglycinamide (R04144, EC 6.3.4.13). Catalysed by phosphoribosylamine---glycine ligase: purD (MYRA21_1109).
- 5'-Phosphoribosylglycinamide <=> 5'-Phosphoribosyl-N-formylglycinamide. 10-Formyltetrahydrofolate + 5'-Phosphoribosylglycinamide <=> Tetrahydrofolate + 5'-Phosphoribosyl-N-formylglycinamide (R04325, EC 2.1.2.2). Catalysed by phosphoribosylglycinamide formyltransferase 1: purN (MYRA21_0995).
- 5'-Phosphoribosyl-N-formylglycinamide <=> 2-(Formamido)-N1-(5'-phosphoribosyl)acetamidine. ATP + 5'-Phosphoribosyl-N-formylglycinamide + L-Glutamine + H2O <=> ADP + Orthophosphate + 2-(Formamido)-N1-(5'-phosphoribosyl)acetamidine + L-Glutamate (R04463, EC 6.3.5.3). Catalysed by phosphoribosylformylglycinamidine synthase: purL (MYRA21_0186).
- 2-(Formamido)-N1-(5'-phosphoribosyl)acetamidine <=> Aminoimidazole ribotide. ATP + 2-(Formamido)-N1-(5'-phosphoribosyl)acetamidine <=> ADP + Orthophosphate + Aminoimidazole ribotide (R04208, EC 6.3.3.1). Catalysed by phosphoribosylformylglycinamidine cyclo-ligase: purM (MYRA21_2699).
- Aminoimidazole ribotide <=> 5-Carboxyamino-1-(5-phospho-D-ribosyl)imidazole. ATP + Aminoimidazole ribotide + HCO3- <=> ADP + Orthophosphate + 5-Carboxyamino-1-(5-phospho-D-ribosyl)imidazole (R07404, EC 6.3.4.18). Catalysed by 5-(carboxyamino)imidazole ribonucleotide synthase: purK (MYRA21_0627).
- 5-Carboxyamino-1-(5-phospho-D-ribosyl)imidazole <=> 1-(5-Phospho-D-ribosyl)-5-amino-4-imidazolecarboxylate (R07405, EC 5.4.99.18). Catalysed by 5-(carboxyamino)imidazole ribonucleotide mutase: purE (MYRA21_0628).
- 1-(5-Phospho-D-ribosyl)-5-amino-4-imidazolecarboxylate <=> 1-(5'-Phosphoribosyl)-5-amino-4-(N-succinocarboxamide)-imidazole. ATP + 1-(5-Phospho-D-ribosyl)-5-amino-4-imidazolecarboxylate + L-Aspartate <=> ADP + Orthophosphate + 1-(5'-Phosphoribosyl)-5-amino-4-(N-succinocarboxamide)-imidazole (R04591, EC 6.3.2.6). Catalysed by phosphoribosylaminoimidazole-succinocarboxamide synthase: purC (MYRA21_2437), purC (MYRA21_2831).
- 1-(5'-Phosphoribosyl)-5-amino-4-(N-succinocarboxamide)-imidazole <=> 1-(5'-Phosphoribosyl)-5-amino-4-imidazolecarboxamide. 1-(5'-Phosphoribosyl)-5-amino-4-(N-succinocarboxamide)-imidazole <=> Fumarate + 1-(5'-Phosphoribosyl)-5-amino-4-imidazolecarboxamide (R04559, EC 4.3.2.2). Catalysed by adenylosuccinate lyase: purB (MYRA21_1980).
- 1-(5'-Phosphoribosyl)-5-amino-4-imidazolecarboxamide <=> 1-(5'-Phosphoribosyl)-5-formamido-4-imidazolecarboxamide. 10-Formyltetrahydrofolate + 1-(5'-Phosphoribosyl)-5-amino-4-imidazolecarboxamide <=> Tetrahydrofolate + 1-(5'-Phosphoribosyl)-5-formamido-4-imidazolecarboxamide (R04560, EC 2.1.2.3). Catalysed by phosphoribosylaminoimidazolecarboxamide formyltransferase / IMP cyclohydrolase: purH.
- 2-Octaprenyl-6-methoxy-1,4-benzoquinone <=> 2-Octaprenyl-3-methyl-6-methoxy-1,4-benzoquinone. 2-Octaprenyl-6-methoxy-1,4-benzoquinone + S-Adenosyl-L-methionine <=> 2-Octaprenyl-3-methyl-6-methoxy-1,4-benzoquinone + S-Adenosyl-L-homocysteine (R04990). Catalysed by demethylmenaquinone methyltransferase / 2-methoxy-6-polyprenyl-1,4-benzoquinol methylase: ubiE.
- meso-2,3-Butanediol <=> (S)-Acetoin. meso-2,3-Butanediol + NAD+ <=> (S)-Acetoin + NADH + H+ (R10504, EC 1.1.1.-). Catalysed by (R,R)-butanediol dehydrogenase / meso-butanediol dehydrogenase / diacetyl reductase: MYRA21_0034.
- (S)-3-Methyl-2-oxopentanoic acid + Enzyme N6-(lipoyl)lysine <=> [Dihydrolipoyllysine-residue (2-methylpropanoyl)transferase] S-(2-methylbutanoyl)dihydrolipoyllysine + CO2 (R04225, EC 1.2.4.4). Catalysed by 2-oxoisovalerate dehydrogenase E1 component: MYRA21_2436.
- Enzyme N6-(dihydrolipoyl)lysine + NAD+ <=> Enzyme N6-(lipoyl)lysine + NADH + H+ (R07618, EC 1.8.1.4). Catalysed by dihydrolipoyl dehydrogenase: lpdC, MYRA21_2968.

Modules complete in this genome:
- Valine/isoleucine biosynthesis, pyruvate => valine / 2-oxobutanoate => isoleucine (M00019)
- Cysteine biosynthesis, serine => cysteine (M00021)
- C10-C20 isoprenoid biosynthesis, bacteria (M00364)
- Histidine biosynthesis, PRPP => histidine (M00026)
- Pantothenate biosynthesis, valine/L-aspartate => pantothenate (M00119)
- Threonine biosynthesis, aspartate => homoserine => threonine (M00018)
- Heme biosynthesis, plants and bacteria, glutamate => heme (M00121)
- Leucine biosynthesis, 2-oxoisovalerate => 2-oxoisocaproate (M00432)
- dTDP-L-Rha biosynthesis, Glc-1P => dTDP-L-Rha (M00793)
